KBase model GCF_000018885.1: Vitamin B6 metabolism
Organism: Renibacterium salmoninarum ATCC 33209
5 reactions and 5 genes.
The model file names no subsystems; reactions are grouped by the subsystem or pathway that their identifiers have in BiGG, VMH, KEGG or MetaCyc, so a group may be only a fragment of its pathway.

1. D-erythrose 4-phosphate:NAD+ oxidoreductase (rxn01331_c0), EC 1.2.1.72
   H2O + NAD + D-Erythrose4-phosphate → NADH + 2 H+ + 4-Phosphoerythronate  (cytosol)
   Genes: RSAL33209_RS10035

2. Pyridoxamine-5'-phosphate:oxygen oxidoreductase (deaminating) (rxn00208_c0), EC 1.4.3.5
   H2O + O2 + Pyridoxamine phosphate → NH3 + Pyridoxal phosphate + H2O2  (cytosol)
   Genes: RSAL33209_RS03360

3. O-Phospho-4-hydroxy-L-threonine phospho-lyase (adding water) (rxn03446_c0), EC 4.2.3.1
   H2O + 4-(Phosphonooxy)-threonine → Phosphate + 4-Hydroxy-L-threonine  (cytosol)
   Genes: RSAL33209_RS06190

4. Pyridoxal 5-phosphate synthase (rxn05144_c0)
   L-Glutamine + Glyceraldehyde3-phosphate + D-Ribulose5-phosphate → 3 H2O + Phosphate + Pyridoxal phosphate + L-Glutamate + H+  (cytosol)
   Genes: RSAL33209_RS08850 or RSAL33209_RS08880

5. Pyridoxine 5-phosphate:oxygen oxidoreductase (deaminating) (rxn00209_c0), EC 1.4.3.5
   O2 + Pyridoxine phosphate → Pyridoxal phosphate + H2O2  (cytosol)
   Genes: RSAL33209_RS03360